resorcinol degradation in an organism or community that the file does not name
Subsystem of B_producta (DriesClose/Validation-PaRMMoSaHN), a genome-scale metabolic model of an organism or community that the file does not name. It holds 3 reactions and 1 gene.

1. 3-oxoadipate:NAD+ oxidoreductase, EC 1.3.1.32
   H+ + NADH + Maleylacetate → NAD + 3-Oxoadipate  (cytosol)
   Genes: OCPOBL_13455
   KEGG R02988; MetaNetX MNXR107871

2. 3-oxoadipate:NADP+ oxidoreductase, EC 1.3.1.32
   H+ + NADPH + Maleylacetate → NADP + 3-Oxoadipate  (cytosol)
   Genes: OCPOBL_13455
   KEGG R02989; MetaNetX MNXR107872

3. maleylacetate reductase, EC 1.3.1.32
   H+ + NADH + 5-Methylmaleylacetate → NAD + 2-Methyl-3-oxoadipate  (cytosol)
   Genes: OCPOBL_13455